One subsystem of EMBL GEMs Clostridium hylemonae DSM 15053, a genome-scale metabolic model of Clostridium hylemonae DSM 15053: 26 reactions and 13 genes.
The model file names no subsystems; reactions are grouped by the subsystem or pathway that their identifiers have in BiGG, VMH, KEGG or MetaCyc, so a group may be only a fragment of its pathway.

reaction | equation | compartment | EC | gene rule | PMID
Calcium / sodium antiporter (1:1) | Calcium [cytosol] + Sodium [periplasm] <=> Sodium [cytosol] + Calcium [periplasm] | several | - | WP_006444613.1 | -
Chloride transport out via proton antiport (2:1) (periplasm) | H+ [cytosol] + 2 Chloride [periplasm] => 2 Chloride [cytosol] + H+ [periplasm] | several | - | WP_006442700.1 | -
Copper transport in via permease (no H+) | Cu2+ [periplasm] => Cu2+ [cytosol] | several | - | WP_040435256.1 | -
Fe-enterobactin transport via ABC system (periplasm) | ATP [cytosol] + H2O [cytosol] + Fe-enterobactin [periplasm] => ADP [cytosol] + Fe-enterobactin [cytosol] + H+ [cytosol] + Phosphate [cytosol] | several | 3.6.3.34 | - | -
Fe-enterobactin reduction (Fe(III)-unloading) | FADH2 + 2 Fe-enterobactin => 2 Enterochelin + FAD + 2 Fe2+ + 2 H+ | cytosol | - | - | -
Iron (Fe+2) transport out via proton antiport (periplasm) | Fe2+ [cytosol] + H+ [periplasm] => H+ [cytosol] + Fe2+ [periplasm] | several | - | WP_006444850.1 | -
Iron (II) transport via ABC system (periplasm) | ATP [cytosol] + H2O [cytosol] + Fe2+ [periplasm] => ADP [cytosol] + Fe2+ [cytosol] + H+ [cytosol] + Phosphate [cytosol] | several | - | WP_006441405.1 | -
Iron (+2) transport in via permease (no H+) | Fe2+ [periplasm] => Fe2+ [cytosol] | several | - | WP_040435256.1 | -
Ferroxidase | 4 Fe2+ + 4 H+ + O2 => 4 Fe3+ + 2 H2O | periplasm | 1.16.3.1 | - | -
Enterochelin transport (secretion periplasm) | Enterochelin [periplasm] + H+ [periplasm] => H+ [cytosol] + Enterochelin [extracellular space] | several | - | - | -
Potassium transport in via proton symport (periplasm) | H+ [periplasm] + Potassium [periplasm] => H+ [cytosol] + Potassium [cytosol] | several | - | WP_006442317.1 | -
Magnesium (Mg+2) ABC transporter (ubtake, periplasm) | ATP [cytosol] + H2O [cytosol] + Magnesium [periplasm] => ADP [cytosol] + H+ [cytosol] + Magnesium [cytosol] + Phosphate [cytosol] | several | 3.6.3.2 | WP_006441896.1 or WP_006443933.1 or WP_040435708.1 | -
Ammonia reversible transport (periplasm) | Ammonium [periplasm] <=> Ammonium [cytosol] | several | - | none (spontaneous) | -
O2 transport via diffusion (periplasm) | O2 [periplasm] <=> O2 [cytosol] | several | - | none (spontaneous) | -
Phosphate reversible transport via symport (periplasm) | H+ [periplasm] + Phosphate [periplasm] <=> H+ [cytosol] + Phosphate [cytosol] | several | - | - | -
Cadmium (Cd+2) transport out via proton antiport (periplasm) | Cadmium [cytosol] + H+ [periplasm] => H+ [cytosol] + Cadmium [periplasm] | several | - | WP_006444850.1 | -
Cadmium (+2) transport in via permease (no H+) | Cadmium [periplasm] => Cadmium [cytosol] | several | - | WP_040435256.1 | -
Cobalt (Co+2) transport out via proton antiport (periplasm) | Co2+ [cytosol] + H+ [periplasm] => H+ [cytosol] + Co2+ [periplasm] | several | - | WP_006444850.1 | -
Cobalt transport in via permease (no H+) | Co2+ [periplasm] => Co2+ [cytosol] | several | - | WP_040435256.1 | -
Manganese (Mn+2) transport out via proton antiport (periplasm) | Mn2+ [cytosol] + H+ [periplasm] => H+ [cytosol] + Mn2+ [periplasm] | several | - | WP_006444850.1 | -
Manganese transport in via permease (no H+) | Mn2+ [periplasm] => Mn2+ [cytosol] | several | - | WP_040435256.1 | -
Nickle (Ni+2) transport out via proton antiport (periplasm) | Nickel [cytosol] + H+ [periplasm] => H+ [cytosol] + Nickel [periplasm] | several | - | WP_006444850.1 | -
Nickel transport via ABC system (uptake, periplasm) | ATP [cytosol] + H2O [cytosol] + Nickel [periplasm] => ADP [cytosol] + H+ [cytosol] + Nickel [cytosol] + Phosphate [cytosol] | several | 3.6.3.24 | WP_006442730.1 and WP_040434895.1 and WP_040434896.1 | -
Zinc (Zn+2) ABC transporter, efflux (periplasm) | ATP [cytosol] + H2O [cytosol] + Zinc [cytosol] => ADP [cytosol] + H+ [cytosol] + Phosphate [cytosol] + Zinc [periplasm] | several | 3.6.3.5 | WP_083790645.1 | -
Zinc transport in via permease (no H+) | Zinc [periplasm] => Zinc [cytosol] | several | - | WP_040435256.1 | -
Zinc (Zn+2) transport out via proton antiport (periplasm) | Zinc [cytosol] + H+ [periplasm] => H+ [cytosol] + Zinc [periplasm] | several | - | WP_006444850.1 | -

Genes: WP_006444613.1, WP_006444850.1, WP_040435256.1, WP_006442700.1, WP_006441405.1, WP_006442317.1, WP_006441896.1, WP_006443933.1, WP_040435708.1, WP_006442730.1, WP_040434895.1, WP_040434896.1, WP_083790645.1

Subsystem: Inorganic Ion Transport and Metabolism